A KEGG organism pathway
Organism: Citrobacter tructae (Prokaryotes > Bacteria > Enterobacteria > Citrobacter)
Projected from a reference pathway through KEGG orthologs, so not all of it need apply to this organism.
Only part of this genome's gene assignments is listed here. (part 2 of 2)

[Reaction sequence 10]
6) 3-Amino-2-oxopropyl phosphate => Pyridoxine phosphate. 3-Amino-2-oxopropyl phosphate + 1-Deoxy-D-xylulose 5-phosphate <=> Pyridoxine phosphate + Orthophosphate + 2 H2O (R05838, EC 2.6.99.2). Catalysed by pyridoxine 5-phosphate synthase: pdxJ (E4Z61_22995).
7) Pyridoxine phosphate => Pyridoxal phosphate. Pyridoxine phosphate + Oxygen <=> Hydrogen peroxide + Pyridoxal phosphate (R00278, EC 1.4.3.5). Catalysed by pyridoxamine 5'-phosphate oxidase: pdxH (E4Z61_04515).

[Reaction sequence 11]
1) L-Glutamine => Carbamoyl phosphate. 2 ATP + L-Glutamine + HCO3- + H2O <=> 2 ADP + Orthophosphate + L-Glutamate + Carbamoyl phosphate (R00575, EC 6.3.5.5). Catalysed by carbamoyl-phosphate synthase large subunit: carB (E4Z61_13420); carbamoyl-phosphate synthase small subunit: carA (E4Z61_13425).
2) Carbamoyl phosphate => N-Carbamoyl-L-aspartate. Carbamoyl phosphate + L-Aspartate <=> Orthophosphate + N-Carbamoyl-L-aspartate (R01397, EC 2.1.3.2). Catalysed by aspartate carbamoyltransferase catalytic subunit: pyrB (E4Z61_14190); aspartate carbamoyltransferase regulatory subunit: pyrI (E4Z61_14195).
3) N-Carbamoyl-L-aspartate => (S)-Dihydroorotate. (S)-Dihydroorotate + H2O <=> N-Carbamoyl-L-aspartate (R01993, EC 3.5.2.3). Catalysed by dihydroorotase: pyrC (E4Z61_08430), E4Z61_14270.
4) (S)-Dihydroorotate => Orotate. (S)-Dihydroorotate + Quinone <=> Orotate + Hydroquinone (R01868, EC 1.3.5.2). Catalysed by dihydroorotate dehydrogenase: pyrD (E4Z61_09080).
5) Orotate + 5-Phospho-alpha-D-ribose 1-diphosphate => Orotidine 5'-phosphate. Orotidine 5'-phosphate + Diphosphate <=> Orotate + 5-Phospho-alpha-D-ribose 1-diphosphate (R01870, EC 2.4.2.10). Catalysed by orotate phosphoribosyltransferase: pyrE (E4Z61_17515).
6) Orotidine 5'-phosphate => UMP. Orotidine 5'-phosphate <=> UMP + CO2 (R00965, EC 4.1.1.23). Catalysed by orotidine-5'-phosphate decarboxylase: pyrF (E4Z61_06005).

[Reaction sequence 12]
1) UMP <=> UDP. ATP + UMP <=> ADP + UDP (R00158, EC 2.7.4.22). Catalysed by uridylate kinase: pyrH (E4Z61_12710).
2) UDP <=> UTP. ATP + UDP <=> ADP + UTP (R00156, EC 2.7.4.6). Catalysed by nucleoside-diphosphate kinase: E4Z61_23245.
3) UTP => CTP. ATP + UTP + Ammonia <=> ADP + Orthophosphate + CTP (R00571, EC 6.3.4.2). Catalysed by CTP synthase: pyrG (E4Z61_21595). Alternatively: ATP + UTP + L-Glutamine + H2O <=> ADP + Orthophosphate + CTP + L-Glutamate (R00573, EC 6.3.4.2). Catalysed by CTP synthase: pyrG.
4) CTP <=> CDP. ATP + CDP <=> ADP + CTP (R00570, EC 2.7.4.6). Catalysed by nucleoside-diphosphate kinase: E4Z61_23245.

[Reaction sequence 13]
1) L-Aspartate => Iminoaspartate. L-Aspartate + Oxygen <=> Iminoaspartate + Hydrogen peroxide (R00481, EC 1.4.3.16). Catalysed by L-aspartate oxidase: nadB (E4Z61_22935).
2) Iminoaspartate => Quinolinate. Quinolinate + 2 H2O + Orthophosphate <=> Iminoaspartate + Glycerone phosphate (R04292, EC 2.5.1.72). Catalysed by quinolinate synthase: nadA (E4Z61_09860).
3) Quinolinate => Nicotinate D-ribonucleotide. Nicotinate D-ribonucleotide + Diphosphate + CO2 <=> Quinolinate + 5-Phospho-alpha-D-ribose 1-diphosphate (R03348, EC 2.4.2.19). Catalysed by nicotinate-nucleotide pyrophosphorylase (carboxylating): nadC (E4Z61_13050).
4) Nicotinate D-ribonucleotide => Deamino-NAD+. ATP + Nicotinate D-ribonucleotide <=> Diphosphate + Deamino-NAD+ (R03005, EC 2.7.7.18). Catalysed by nicotinate-nucleotide adenylyltransferase: nadD (E4Z61_10380).
5) Deamino-NAD+ => NAD+. ATP + Deamino-NAD+ + Ammonia <=> AMP + Diphosphate + NAD+ (R00189, EC 6.3.1.5). Catalysed by NAD+ synthase: nadE (E4Z61_03725).

[Reaction sequence 14]
1) L-Valine <=> 3-Methyl-2-oxobutanoic acid. L-Valine + 2-Oxoglutarate <=> 3-Methyl-2-oxobutanoic acid + L-Glutamate (R01214, EC 2.6.1.42). Catalysed by branched-chain amino acid aminotransferase: E4Z61_16820.
2) 3-Methyl-2-oxobutanoic acid => 2-Dehydropantoate. 5,10-Methylenetetrahydrofolate + 3-Methyl-2-oxobutanoic acid + H2O <=> Tetrahydrofolate + 2-Dehydropantoate (R01226, EC 2.1.2.11). Catalysed by 3-methyl-2-oxobutanoate hydroxymethyltransferase: panB (E4Z61_12890).
3) 2-Dehydropantoate => (R)-Pantoate. (R)-Pantoate + NADP+ <=> 2-Dehydropantoate + NADPH + H+ (R02472, EC 1.1.1.169). Catalysed by 2-dehydropantoate 2-reductase: panE (E4Z61_11450).
4) New starting compound: L-Aspartate => beta-Alanine. L-Aspartate <=> beta-Alanine + CO2 (R00489, EC 4.1.1.11). Catalysed by aspartate 1-decarboxylase: panD (E4Z61_12935).
5) (R)-Pantoate + beta-Alanine => Pantothenate. ATP + (R)-Pantoate + beta-Alanine <=> AMP + Diphosphate + Pantothenate (R02473, EC 6.3.2.1). Catalysed by pantoate--beta-alanine ligase: panC (E4Z61_12895).

[Reaction sequence 15]
1) Pantothenate => D-4'-Phosphopantothenate. ATP + Pantothenate <=> ADP + D-4'-Phosphopantothenate (R03018, EC 2.7.1.33). Catalysed by type I pantothenate kinase: coaA (E4Z61_15825).
2) D-4'-Phosphopantothenate => (R)-4'-Phosphopantothenoyl-L-cysteine. CTP + D-4'-Phosphopantothenate + L-Cysteine <=> CMP + Diphosphate + (R)-4'-Phosphopantothenoyl-L-cysteine (R04231, EC 6.3.2.5). Catalysed by phosphopantothenoylcysteine decarboxylase / phosphopantothenate---cysteine ligase: coaBC (E4Z61_17535).
3) (R)-4'-Phosphopantothenoyl-L-cysteine => Pantetheine 4'-phosphate. (R)-4'-Phosphopantothenoyl-L-cysteine <=> Pantetheine 4'-phosphate + CO2 (R03269, EC 4.1.1.36). Catalysed by phosphopantothenoylcysteine decarboxylase / phosphopantothenate---cysteine ligase: coaBC.
4) Pantetheine 4'-phosphate => Dephospho-CoA. ATP + Pantetheine 4'-phosphate <=> Diphosphate + Dephospho-CoA (R03035, EC 2.7.7.3). Catalysed by pantetheine-phosphate adenylyltransferase: coaD (E4Z61_17560).
5) Dephospho-CoA => CoA. ATP + Dephospho-CoA <=> ADP + CoA (R00130, EC 2.7.1.24). Catalysed by dephospho-CoA kinase: coaE (E4Z61_13075).

[Reaction sequence 16]
1) Pimeloyl-[acyl-carrier protein] => 8-Amino-7-oxononanoate. Pimeloyl-[acyl-carrier protein] + L-Alanine <=> 8-Amino-7-oxononanoate + Acyl-carrier protein + CO2 (R10124, EC 2.3.1.47). Catalysed by 8-amino-7-oxononanoate synthase: bioF (E4Z61_00850).
2) New starting compound: Pimeloyl-CoA => 8-Amino-7-oxononanoate. Pimeloyl-CoA + L-Alanine <=> 8-Amino-7-oxononanoate + CoA + CO2 (R03210, EC 2.3.1.47). Catalysed by 8-amino-7-oxononanoate synthase: bioF.
3) 8-Amino-7-oxononanoate => 7,8-Diaminononanoate. S-Adenosyl-L-methionine + 8-Amino-7-oxononanoate <=> S-Adenosyl-4-methylthio-2-oxobutanoate + 7,8-Diaminononanoate (R03231, EC 2.6.1.62). Catalysed by adenosylmethionine---8-amino-7-oxononanoate aminotransferase: bioA (E4Z61_00840).
4) 7,8-Diaminononanoate => Dethiobiotin. ATP + 7,8-Diaminononanoate + CO2 <=> ADP + Orthophosphate + Dethiobiotin (R03182, EC 6.3.3.3). Catalysed by dethiobiotin synthetase: bioD (E4Z61_00860), bioD (E4Z61_04755).
5) Dethiobiotin => Biotin. Dethiobiotin + Sulfur donor + 2 S-Adenosyl-L-methionine + 2 e- + 2 H+ <=> Biotin + 2 L-Methionine + 2 5'-Deoxyadenosine (R01078, EC 2.8.1.6). Catalysed by biotin synthase: bioB (E4Z61_00845).

[Reaction sequence 17]
1) GTP => (8S)-3',8-Cyclo-7,8-dihydroguanosine 5'-triphosphate. GTP + S-Adenosyl-L-methionine + Reduced acceptor <=> (8S)-3',8-Cyclo-7,8-dihydroguanosine 5'-triphosphate + 5'-Deoxyadenosine + L-Methionine + Acceptor (R09394, EC 4.1.99.22). Catalysed by GTP 3',8-cyclase: moaA (E4Z61_00885).
2) (8S)-3',8-Cyclo-7,8-dihydroguanosine 5'-triphosphate => Precursor Z. (8S)-3',8-Cyclo-7,8-dihydroguanosine 5'-triphosphate + H2O <=> Precursor Z + Diphosphate (R11372, EC 4.6.1.17). Catalysed by cyclic pyranopterin monophosphate synthase: moaC (E4Z61_00895).
3) Precursor Z => Molybdopterin. Precursor Z + 2 Thiocarboxy-[sulfur-carrier protein] <=> Molybdopterin + 2 Sulfur-carrier protein (R09395, EC 2.8.1.12). Catalysed by molybdopterin synthase catalytic subunit: moaE (E4Z61_00905).
4) Molybdopterin => Adenylated molybdopterin. ATP + Molybdopterin <=> Diphosphate + Adenylated molybdopterin (R09726, EC 2.7.7.75). Catalysed by molybdopterin adenylyltransferase: moaB (E4Z61_00890); molybdopterin adenylyltransferase: E4Z61_13515.
5) Adenylated molybdopterin => Molybdoenzyme molybdenum cofactor. Adenylated molybdopterin + Molybdate <=> Molybdoenzyme molybdenum cofactor + AMP + H2O (R09735, EC 2.10.1.1). Catalysed by molybdopterin molybdotransferase: moeA (E4Z61_01125).

[Reaction sequence 18]
1) IMP => N6-(1,2-Dicarboxyethyl)-AMP. GTP + IMP + L-Aspartate <=> GDP + Orthophosphate + N6-(1,2-Dicarboxyethyl)-AMP (R01135, EC 6.3.4.4). Catalysed by adenylosuccinate synthase: purA (E4Z61_14670).
2) N6-(1,2-Dicarboxyethyl)-AMP => AMP. N6-(1,2-Dicarboxyethyl)-AMP <=> Fumarate + AMP (R01083, EC 4.3.2.2). Catalysed by adenylosuccinate lyase: purB (E4Z61_03285).
3) AMP => ADP. ATP + AMP <=> 2 ADP (R00127, EC 2.7.4.3). Catalysed by adenylate kinase: E4Z61_11145.
4) ADP => ATP. ATP + NDP <=> ADP + Nucleoside triphosphate (R00331, EC 2.7.4.6). Catalysed by nucleoside-diphosphate kinase: E4Z61_23245.

[Reaction sequence 19]
1) Octanoyl-[acp] => [Lipoyl-carrier protein E2]-N6-octanoyl-L-lysine. Octanoyl-[acp] + Lipoyl-carrier protein E2 <=> [Lipoyl-carrier protein E2]-N6-octanoyl-L-lysine + Acyl-carrier protein (R12427, EC 2.3.1.181). Catalysed by lipoyl(octanoyl) transferase: lipB (E4Z61_10430).
2) [Lipoyl-carrier protein E2]-N6-octanoyl-L-lysine => Enzyme N6-(dihydrolipoyl)lysine. [Lipoyl-carrier protein E2]-N6-octanoyl-L-lysine + [Fe-S] cluster scaffold protein carrying a [4Fe-4S]2+ cluster + 2 S-Adenosyl-L-methionine + 2 Reduced [2Fe-2S] ferredoxin + 8 H+ <=> Enzyme N6-(dihydrolipoyl)lysine + [Fe-S] cluster scaffold protein + 2 Hydrogen sulfide + 4 Fe2+ + 2 L-Methionine + 2 5'-Deoxyadenosine + 2 Oxidized [2Fe-2S] ferredoxin (R12423, EC 2.8.1.8). Catalysed by lipoyl synthase: lipA (E4Z61_10435).
3) From the substrate of step 1: Octanoyl-[acp] => [Glycine cleavage system H]-N6-octanoyl-L-lysine. Octanoyl-[acp] + Glycine cleavage system H <=> [Glycine cleavage system H]-N6-octanoyl-L-lysine + Acyl-carrier protein (R12428, EC 2.3.1.181). Catalysed by lipoyl(octanoyl) transferase: lipB.
4) [Glycine cleavage system H]-N6-octanoyl-L-lysine => Dihydrolipoylprotein. [Glycine cleavage system H]-N6-octanoyl-L-lysine + [Fe-S] cluster scaffold protein carrying a [4Fe-4S]2+ cluster + 2 S-Adenosyl-L-methionine + 2 Reduced [2Fe-2S] ferredoxin + 8 H+ <=> Dihydrolipoylprotein + [Fe-S] cluster scaffold protein + 2 Hydrogen sulfide + 4 Fe2+ + 2 L-Methionine + 2 5'-Deoxyadenosine + 2 Oxidized [2Fe-2S] ferredoxin (R12424, EC 2.8.1.8). Catalysed by lipoyl synthase: lipA.

[Reaction sequence 20]
1) L-Glutamate => gamma-L-Glutamyl-L-cysteine. ATP + L-Glutamate + L-Cysteine <=> ADP + Orthophosphate + gamma-L-Glutamyl-L-cysteine (R00894, EC 6.3.2.2). Catalysed by glutamate---cysteine ligase: gshA (E4Z61_22085).
2) gamma-L-Glutamyl-L-cysteine => Glutathione. ATP + gamma-L-Glutamyl-L-cysteine + Glycine <=> ADP + Orthophosphate + Glutathione (R00497, EC 6.3.2.3). Catalysed by glutathione synthase: gshB (E4Z61_20840).

[Reaction sequence 21]
1) Uroporphyrinogen III => Precorrin 2. Reaction R03194 (cobA, hemX), as in step 6 of reaction sequence 9.
2) Precorrin 2 => Sirohydrochlorin. Reaction R03947 (cobA), as in step 7 of reaction sequence 9.
3) Sirohydrochlorin => Cobalt-sirohydrochlorin. Sirohydrochlorin + Cobalt ion <=> Cobalt-sirohydrochlorin + 2 H+ (R05807, EC 4.99.1.3). Catalysed by sirohydrochlorin cobaltochelatase: E4Z61_02930.
4) Cobalt-sirohydrochlorin => Cobalt-factor III. Cobalt-sirohydrochlorin + S-Adenosyl-L-methionine <=> Cobalt-factor III + S-Adenosyl-L-homocysteine (R05808, EC 2.1.1.151). Catalysed by precorrin-2/cobalt-factor-2 C20-methyltransferase: E4Z61_02935.
5) Cobalt-factor III => Cobalt-precorrin 4. S-Adenosyl-L-methionine + Cobalt-factor III + Reduced acceptor <=> S-Adenosyl-L-homocysteine + Cobalt-precorrin 4 + Acceptor (R11580, EC 2.1.1.272). Catalysed by precorrin-3B C17-methyltransferase / cobalt-factor III methyltransferase: E4Z61_02920.
6) Cobalt-precorrin 4 => Cobalt-precorrin 5A. Cobalt-precorrin 4 + S-Adenosyl-L-methionine <=> Cobalt-precorrin 5A + S-Adenosyl-L-homocysteine (R05810, EC 2.1.1.271). Catalysed by precorrin-4/cobalt-precorrin-4 C11-methyltransferase: E4Z61_02910.
7) Cobalt-precorrin 5A => Cobalt-precorrin 5B. Cobalt-precorrin 5A + H2O <=> Cobalt-precorrin 5B + Acetaldehyde (R07772, EC 3.7.1.12). Catalysed by cobalt-precorrin 5A hydrolase: cbiG (E4Z61_02915).
8) Cobalt-precorrin 5B => Cobalt-precorrin 6. Cobalt-precorrin 5B + S-Adenosyl-L-methionine <=> Cobalt-precorrin 6 + S-Adenosyl-L-homocysteine (R07773, EC 2.1.1.195). Catalysed by cobalt-precorrin-5B (C1)-methyltransferase: E4Z61_02895.
9) Cobalt-precorrin 6 => Cobalt-dihydro-precorrin 6. Cobalt-precorrin 6 + NADH + H+ <=> Cobalt-dihydro-precorrin 6 + NAD+ (R05812, EC 1.3.1.106). Catalysed by precorrin-6A/cobalt-precorrin-6A reductase: E4Z61_02925.
10) Cobalt-dihydro-precorrin 6 => Cobalt-precorrin 7. Cobalt-dihydro-precorrin 6 + S-Adenosyl-L-methionine <=> Cobalt-precorrin 7 + S-Adenosyl-L-homocysteine + CO2 (R07774, EC 2.1.1.196). Catalysed by cobalt-precorrin-6B (C15)-methyltransferase: E4Z61_02905.
11) Cobalt-precorrin 7 => Cobalt-precorrin 8. Cobalt-precorrin 7 + S-Adenosyl-L-methionine <=> Cobalt-precorrin 8 + S-Adenosyl-L-homocysteine (R07775, EC 2.1.1.289). Catalysed by cobalt-precorrin-7 (C5)-methyltransferase: E4Z61_02900.
12) Cobalt-precorrin 8 <=> Cobyrinate (R05814, EC 5.4.99.60). Catalysed by precorrin-8X/cobalt-precorrin-8 methylmutase: E4Z61_02890.
13) Cobyrinate => Cob(II)yrinate a,c diamide. Cobyrinate + 2 L-Glutamine + 2 ATP + 2 H2O <=> Cob(II)yrinate a,c diamide + 2 L-Glutamate + 2 ADP + 2 Orthophosphate (R05815, EC 6.3.5.11). Catalysed by cobyrinic acid a,c-diamide synthase: E4Z61_02880.

[Reaction sequence 22 (genes listed for only part of it)]
1) Uroporphyrinogen III => Precorrin 2. Reaction R03194 (cobA, hemX), as in step 6 of reaction sequence 9.
2) Precorrin 2 => Precorrin 3A. S-Adenosyl-L-methionine + Precorrin 2 <=> S-Adenosyl-L-homocysteine + Precorrin 3A + H+ (R03948, EC 2.1.1.130). Catalysed by precorrin-2/cobalt-factor-2 C20-methyltransferase: E4Z61_02935.
3) Precorrin 3A => Precorrin 3B. Reaction R05217.
4) Precorrin 3B => Precorrin 4. S-Adenosyl-L-methionine + Precorrin 3B <=> S-Adenosyl-L-homocysteine + Precorrin 4 (R05180, EC 2.1.1.131). Catalysed by precorrin-3B C17-methyltransferase / cobalt-factor III methyltransferase: E4Z61_02920.
5) Precorrin 4 => Precorrin 5. S-Adenosyl-L-methionine + Precorrin 4 <=> S-Adenosyl-L-homocysteine + Precorrin 5 (R05181, EC 2.1.1.133). Catalysed by precorrin-4/cobalt-precorrin-4 C11-methyltransferase: E4Z61_02910.
6) Precorrin 5 => Precorrin 6X. Reaction R05219.
7) Precorrin 6X => Precorrin 6Y. Precorrin 6Y + NADP+ <=> Precorrin 6X + NADPH + H+ (R05150, EC 1.3.1.54). Catalysed by precorrin-6A/cobalt-precorrin-6A reductase: E4Z61_02925.
8) Precorrin 6Y => Precorrin 8X. Reaction R05149.
9) Precorrin 8X <=> Hydrogenobyrinate (R05177, EC 5.4.99.61). Catalysed by precorrin-8X/cobalt-precorrin-8 methylmutase: E4Z61_02890.
10) Hydrogenobyrinate => Hydrogenobyrinate a,c diamide. Hydrogenobyrinate + 2 L-Glutamine + 2 ATP + 2 H2O <=> Hydrogenobyrinate a,c diamide + 2 Orthophosphate + 2 L-Glutamate + 2 ADP (R05224, EC 6.3.5.9). Catalysed by cobyrinic acid a,c-diamide synthase: E4Z61_02880.
11) Hydrogenobyrinate a,c diamide => Cob(II)yrinate a,c diamide. Reaction R05227.

[Reaction sequence 23 (genes listed for only part of it)]
1) Tetrahydrofolate => 5,10-Methylenetetrahydrofolate. 5,10-Methylenetetrahydrofolate + Glycine + H2O <=> Tetrahydrofolate + L-Serine (R00945, EC 2.1.2.1). Catalysed by glycine hydroxymethyltransferase: E4Z61_23070.
2) 5,10-Methylenetetrahydrofolate <=> 5,10-Methenyltetrahydrofolate. 5,10-Methylenetetrahydrofolate + NADP+ <=> 5,10-Methenyltetrahydrofolate + NADPH (R01220, EC 1.5.1.5). Catalysed by methylenetetrahydrofolate dehydrogenase (NADP+) / methenyltetrahydrofolate cyclohydrolase: folD (E4Z61_10940).
3) 5,10-Methenyltetrahydrofolate <=> 10-Formyltetrahydrofolate. 5,10-Methenyltetrahydrofolate + H2O <=> 10-Formyltetrahydrofolate + H+ (R01655, EC 3.5.4.9). Catalysed by methylenetetrahydrofolate dehydrogenase (NADP+) / methenyltetrahydrofolate cyclohydrolase: folD.
4) 10-Formyltetrahydrofolate => Tetrahydrofolate. Reaction R00943.

[Further reactions]
Coproporphyrin III => Fe-coproporphyrin III. Fe-coproporphyrin III + 2 H+ <=> Coproporphyrin III + Fe2+ (R11329, EC 4.99.1.9). Catalysed by protoporphyrin/coproporphyrin ferrochelatase: E4Z61_11140.
D-Fructose 6-phosphate => D-Mannose 6-phosphate. D-Mannose 6-phosphate <=> D-Fructose 6-phosphate (R00772, EC 5.3.1.8). Catalysed by mannose-6-phosphate isomerase: manA (E4Z61_04620).
D-Glucose 1-phosphate => UDP-glucose. UTP + D-Glucose 1-phosphate <=> Diphosphate + UDP-glucose (R00289, EC 2.7.7.9). Catalysed by UTP--glucose-1-phosphate uridylyltransferase: galF (E4Z61_02550), galU (E4Z61_06650).
UDP-glucose => UDP-glucuronate. UDP-glucose + H2O + 2 NAD+ <=> UDP-glucuronate + 2 NADH + 2 H+ (R00286, EC 1.1.1.22). Catalysed by UDPglucose 6-dehydrogenase: E4Z61_02630.
Thiamin monophosphate => Thiamine. Thiamin monophosphate + H2O <=> Thiamine + Orthophosphate (R02135, EC 3.1.3.1). Catalysed by alkaline phosphatase: phoA.
8-Amino-7-(carboxyamino)nonanoate => Dethiobiotin. 8-Amino-7-(carboxyamino)nonanoate + ATP <=> Dethiobiotin + ADP + Orthophosphate (R12934, EC 6.3.3.3). Catalysed by dethiobiotin synthetase: bioD.
Chorismate => 4-Amino-4-deoxychorismate. Chorismate + L-Glutamine <=> 4-Amino-4-deoxychorismate + L-Glutamate (R01716, EC 2.6.1.85). Catalysed by para-aminobenzoate synthetase component II: pabA (E4Z61_18795); para-aminobenzoate synthetase component I: pabB (E4Z61_07115).
4-Amino-4-deoxychorismate => 4-Aminobenzoate. 4-Amino-4-deoxychorismate <=> 4-Aminobenzoate + Pyruvate (R05553, EC 4.1.3.38). Catalysed by 4-amino-4-deoxychorismate lyase: pabC (E4Z61_08265).
Phylloquinone => Phylloquinol. Phylloquinone + NADH + H+ <=> Phylloquinol + NAD+ (R03816, EC 1.6.5.2). Catalysed by NAD(P)H dehydrogenase (quinone): wrbA (E4Z61_08635); NAD(P)H dehydrogenase (quinone): E4Z61_14455.
Heme => Heme O. Heme + H2O + trans,trans-Farnesyl diphosphate <=> Heme O + Diphosphate (R07411, EC 2.5.1.141). Catalysed by heme o synthase: cyoE (E4Z61_11435).
GTP => 7,8-Dihydroneopterin 3'-triphosphate. GTP + H2O <=> 7,8-Dihydroneopterin 3'-triphosphate + Formate (R00424, EC 3.5.4.16). Catalysed by GTP cyclohydrolase IA: folE.
7,8-Dihydroneopterin 3'-triphosphate => 6-Pyruvoyltetrahydropterin. 7,8-Dihydroneopterin 3'-triphosphate <=> 6-Pyruvoyltetrahydropterin + Triphosphate (R04286, EC 4.2.3.12). Catalysed by 6-pyruvoyltetrahydropterin/6-carboxytetrahydropterin synthase: queD (E4Z61_21675).
4-Methyl-5-(2-phosphooxyethyl)thiazole + 4-Amino-5-hydroxymethyl-2-methylpyrimidine diphosphate => Thiamin monophosphate. 4-Amino-5-hydroxymethyl-2-methylpyrimidine diphosphate + 4-Methyl-5-(2-phosphooxyethyl)thiazole <=> Diphosphate + Thiamin monophosphate (R03223, EC 2.5.1.3). Catalysed by thiamine-phosphate pyrophosphorylase: thiE.
Menaquinone => Menaquinol. Menaquinone + H+ + NADH <=> Menaquinol + NAD+ (R02964, EC 1.6.5.2). Catalysed by NAD(P)H dehydrogenase (quinone): wrbA; NAD(P)H dehydrogenase (quinone): E4Z61_14455.
NAD+ => NADP+. ATP + NAD+ <=> ADP + NADP+ (R00104, EC 2.7.1.23). Catalysed by NAD+ kinase: nadK (E4Z61_22735).
6-Hydroxymethyl-7,8-dihydropterin diphosphate => N-[(7,8-Dihydropterin-6-yl)methyl]-4-(beta-D-ribofuranosyl)aniline 5'-phosphate. 6-Hydroxymethyl-7,8-dihydropterin diphosphate + 4-(beta-D-Ribofuranosyl)aniline 5'-phosphate <=> N-[(7,8-Dihydropterin-6-yl)methyl]-4-(beta-D-ribofuranosyl)aniline 5'-phosphate + Diphosphate (R10339, EC 2.5.1.105). Catalysed by 7,8-dihydropterin-6-yl-methyl-4-(beta-D-ribofuranosyl)aminobenzene 5'-phosphate synthase: E4Z61_10835.
Dihydrofolate <=> Folate. Dihydrofolate + NAD+ <=> Folate + NADH + H+ (R02235, EC 1.5.1.3). Catalysed by dihydrofolate reductase: folA.
Folate => Tetrahydrofolate. Tetrahydrofolate + 2 NAD+ <=> Folate + 2 NADH + 2 H+ (R00937, EC 1.5.1.3). Catalysed by dihydrofolate reductase: folA.
Tetrahydrofolate <=> THF-L-glutamate. ATP + Tetrahydrofolate + L-Glutamate <=> ADP + Orthophosphate + THF-L-glutamate (R00942, EC 6.3.2.17). Catalysed by dihydrofolate synthase / folylpolyglutamate synthase: folC.
Folate => Tetrahydrofolate. Tetrahydrofolate + 2 NADP+ <=> Folate + 2 NADPH + 2 H+ (R00940, EC 1.5.1.3). Catalysed by dihydrofolate reductase: folA.
Dihydrofolate <=> Folate. Dihydrofolate + NADP+ <=> Folate + NADPH + H+ (R02236, EC 1.5.1.3). Catalysed by dihydrofolate reductase: folA.
UDP-glucuronate <=> UDP-D-galacturonate (R01385, EC 5.1.3.6). Catalysed by UDP-glucuronate 4-epimerase: E4Z61_02640.
4-Amino-5-hydroxymethyl-2-methylpyrimidine => 4-Amino-2-methyl-5-(phosphooxymethyl)pyrimidine. ATP + 4-Amino-5-hydroxymethyl-2-methylpyrimidine <=> ADP + 4-Amino-2-methyl-5-(phosphooxymethyl)pyrimidine (R03471, EC 2.7.1.49). Catalysed by hydroxymethylpyrimidine/phosphomethylpyrimidine kinase: thiD.
5-(2-Hydroxyethyl)-4-methylthiazole => 4-Methyl-5-(2-phosphooxyethyl)thiazole. ATP + 5-(2-Hydroxyethyl)-4-methylthiazole <=> ADP + 4-Methyl-5-(2-phosphooxyethyl)thiazole (R04448, EC 2.7.1.50). Catalysed by hydroxyethylthiazole kinase: thiM (E4Z61_02175).
Enzyme N6-(dihydrolipoyl)lysine <=> Enzyme N6-(lipoyl)lysine. Enzyme N6-(dihydrolipoyl)lysine + NAD+ <=> Enzyme N6-(lipoyl)lysine + NADH + H+ (R07618, EC 1.8.1.4). Catalysed by dihydrolipoyl dehydrogenase: lpdA (E4Z61_13005).
Pyridoxal <=> Pyridoxal phosphate. ATP + Pyridoxal <=> ADP + Pyridoxal phosphate (R00174, EC 2.7.1.35). Catalysed by pyridoxine kinase: pdxY (E4Z61_04525), pdxK (E4Z61_23640).
L-Methionine => S-Adenosyl-L-methionine. Orthophosphate + Diphosphate + S-Adenosyl-L-methionine <=> ATP + L-Methionine + H2O (R00177, EC 2.5.1.6). Catalysed by S-adenosylmethionine synthetase: metK (E4Z61_20865).
Nicotinamide => Nicotinate. Nicotinamide + H2O <=> Nicotinate + Ammonia (R01268, EC 3.5.1.19). Catalysed by nicotinamidase/pyrazinamidase: pncA (E4Z61_03595).
Nicotinate => Nicotinate D-ribonucleotide. Nicotinate D-ribonucleotide + Diphosphate + ADP + Orthophosphate <=> Nicotinate + 5-Phospho-alpha-D-ribose 1-diphosphate + ATP + H2O + H+ (R01724, EC 6.3.4.21). Catalysed by nicotinate phosphoribosyltransferase: pncB (E4Z61_09120).
Cob(I)alamin => Cobamide coenzyme. ATP + Cob(I)alamin <=> Triphosphate + Cobamide coenzyme (R01492, EC 2.5.1.154, 2.5.1.17). Catalysed by cob(I)alamin adenosyltransferase: E4Z61_20200; ethanolamine utilization cobalamin adenosyltransferase: eutT (E4Z61_23500); cob(I)alamin adenosyltransferase: cobO.
Pyridoxine <=> Pyridoxine phosphate. ATP + Pyridoxine <=> ADP + Pyridoxine phosphate (R01909, EC 2.7.1.35). Catalysed by pyridoxine kinase: pdxY, pdxK.
L-Cysteine => [Enzyme]-S-sulfanylcysteine. [Enzyme]-cysteine + L-Cysteine <=> [Enzyme]-S-sulfanylcysteine + L-Alanine (R07460, EC 2.8.1.7). Catalysed by cysteine desulfurase: E4Z61_23180.
Octanoic acid => [Lipoyl-carrier protein E2]-N6-octanoyl-L-lysine. ATP + Octanoic acid + Lipoyl-carrier protein E2 <=> [Lipoyl-carrier protein E2]-N6-octanoyl-L-lysine + AMP + Diphosphate (R12429, EC 6.3.1.20). Catalysed by lipoate---protein ligase: lplA (E4Z61_13645).
7,8-Dihydrobiopterin => Tetrahydrobiopterin. Tetrahydrobiopterin + NADP+ <=> 7,8-Dihydrobiopterin + NADPH + H+ (R11765, EC 1.5.1.3). Catalysed by dihydrofolate reductase: folA.
THF-polyglutamate <=> THF-polyglutamate. ATP + THF-polyglutamate(n) + L-Glutamate <=> ADP + Orthophosphate + THF-polyglutamate(n+1) (R04241, EC 6.3.2.17). Catalysed by dihydrofolate synthase / folylpolyglutamate synthase: folC.

This pathway is Biosynthesis of cofactors - Citrobacter tructae.
KEGG pathway citz01240

[Modules complete in this genome]
Riboflavin biosynthesis, plants and bacteria, GTP => riboflavin/FMN/FAD (M00125)
Tetrahydrofolate biosynthesis, GTP => THF (M00126)
Thiamine biosynthesis, prokaryotes, AIR (+ DXP/tyrosine) => TMP/TPP (M00127)
Adenine ribonucleotide biosynthesis, IMP => ADP,ATP (M00049)
De novo pyrimidine biosynthesis, glutamine (+ PRPP) => UMP (M00051)
Pyrimidine ribonucleotide biosynthesis, UMP => UDP/UTP,CDP/CTP (M00052)
NAD biosynthesis, aspartate => quinolinate => NAD (M00115)
Menaquinone biosynthesis, chorismate (+ polyprenyl-PP) => menaquinol (M00116)
Ubiquinone biosynthesis, prokaryotes, chorismate (+ polyprenyl-PP) => ubiquinol (M00117)
Glutathione biosynthesis, glutamate => glutathione (M00118)
Pantothenate biosynthesis, valine/L-aspartate => pantothenate (M00119)
Coenzyme A biosynthesis, pantothenate => CoA (M00120)
Heme biosynthesis, plants and bacteria, glutamate => heme (M00121)
Cobalamin biosynthesis, cobyrinate a,c-diamide => cobalamin (M00122)
Biotin biosynthesis, pimeloyl-ACP/CoA => biotin (M00123)
Pyridoxal phosphate biosynthesis, erythrose-4P => pyridoxal-P (M00124)
Pimeloyl-ACP biosynthesis, BioC-BioH pathway, malonyl-ACP => pimeloyl-ACP (M00572)
Siroheme biosynthesis, glutamyl-tRNA => siroheme (M00846)
Lipoic acid biosynthesis, plants and bacteria, octanoyl-ACP => dihydrolipoyl-E2/H (M00881)
Molybdenum cofactor biosynthesis, GTP => molybdenum cofactor (M00880)
